Histidine metabolism - Neisseria meningitidis MC58 (serogroup B)
KEGG pathway nme00340
Organism: Neisseria meningitidis MC58 (serogroup B) (Prokaryotes > Bacteria > Betaproteobacteria > Neisseria)
Derived from the reference map by orthology, which does not show that the pathway is active here.
Class: Metabolism > Amino acid metabolism

## Histidine biosynthesis, PRPP => histidine (module M00026, complete in this genome)
Step 1: 5-Phospho-alpha-D-ribose 1-diphosphate <=> 1-(5-Phospho-D-ribosyl)-ATP. 1-(5-Phospho-D-ribosyl)-ATP + Diphosphate <=> ATP + 5-Phospho-alpha-D-ribose 1-diphosphate (R01071, EC 2.4.2.17). Catalysed by ATP phosphoribosyltransferase: hisG (NMB1579); ATP phosphoribosyltransferase regulatory subunit: hisS-1 (NMB0814).
Step 2: 1-(5-Phospho-D-ribosyl)-ATP => Phosphoribosyl-AMP. 1-(5-Phospho-D-ribosyl)-ATP + H2O <=> Phosphoribosyl-AMP + Diphosphate (R04035, EC 3.6.1.31). Catalysed by phosphoribosyl-ATP pyrophosphohydrolase: hisE (NMB0603).
Step 3: Phosphoribosyl-AMP => 5-(5-Phospho-D-ribosylaminoformimino)-1-(5-phosphoribosyl)-imidazole-4-carboxamide. Phosphoribosyl-AMP + H2O <=> 5-(5-Phospho-D-ribosylaminoformimino)-1-(5-phosphoribosyl)-imidazole-4-carboxamide (R04037, EC 3.5.4.19). Catalysed by phosphoribosyl-AMP cyclohydrolase: hisI (NMB0627).
Step 4: 5-(5-Phospho-D-ribosylaminoformimino)-1-(5-phosphoribosyl)-imidazole-4-carboxamide <=> N-(5'-Phospho-D-1'-ribulosylformimino)-5-amino-1-(5''-phospho-D-ribosyl)-4-imidazolecarboxamide (R04640, EC 5.3.1.16). Catalysed by phosphoribosylformimino-5-aminoimidazole carboxamide ribotide isomerase: hisA (NMB0629).
Step 5: N-(5'-Phospho-D-1'-ribulosylformimino)-5-amino-1-(5''-phospho-D-ribosyl)-4-imidazolecarboxamide => D-erythro-1-(Imidazol-4-yl)glycerol 3-phosphate. N-(5'-Phospho-D-1'-ribulosylformimino)-5-amino-1-(5''-phospho-D-ribosyl)-4-imidazolecarboxamide + L-Glutamine <=> D-erythro-1-(Imidazol-4-yl)glycerol 3-phosphate + 1-(5'-Phosphoribosyl)-5-amino-4-imidazolecarboxamide + L-Glutamate (R04558, EC 4.3.2.10). Catalysed by imidazole glycerol-phosphate synthase subunit HisF: hisF (NMB0628); imidazole glycerol-phosphate synthase subunit HisH: hisH (NMB0630).
Step 6: D-erythro-1-(Imidazol-4-yl)glycerol 3-phosphate => 3-(Imidazol-4-yl)-2-oxopropyl phosphate. D-erythro-1-(Imidazol-4-yl)glycerol 3-phosphate <=> 3-(Imidazol-4-yl)-2-oxopropyl phosphate + H2O (R03457, EC 4.2.1.19). Catalysed by imidazoleglycerol-phosphate dehydratase: hisB (NMB1583).
Step 7: 3-(Imidazol-4-yl)-2-oxopropyl phosphate <=> L-Histidinol phosphate. L-Histidinol phosphate + 2-Oxoglutarate <=> 3-(Imidazol-4-yl)-2-oxopropyl phosphate + L-Glutamate (R03243, EC 2.6.1.9). Catalysed by histidinol-phosphate aminotransferase: hisC (NMB1582).
Step 8: L-Histidinol phosphate => L-Histidinol. Reaction R03013. No gene is listed for this step.
Step 9: L-Histidinol => L-Histidinal. L-Histidinol + NAD+ <=> L-Histidinal + NADH + H+ (R03012, EC 1.1.1.23). Catalysed by histidinol dehydrogenase: hisD (NMB1581).
Step 10: L-Histidinal => L-Histidine. L-Histidinal + H2O + NAD+ <=> L-Histidine + NADH + H+ (R01163, EC 1.1.1.23). Catalysed by histidinol dehydrogenase: hisD.

## Modules complete in this genome
* Histidine biosynthesis, PRPP => histidine (M00026)
